KBase model GCF_000010605.1: Exchange and demand reactions
Organism: Streptomyces griseus subsp. griseus NBRC 13350
106 reactions.

Boundary reactions, extracellular space, leaves the system: Gly-Gln; ARSENOBETAINE; Amylotriose; BET; Gly-Cys; GABA; Cytosine; D-Mannitol; L-methionine R-oxide; Sulfoacetate; hexanesulfonate; Gly-Met; Taurine; Spermidine; Maltohexaose; L-Cysteate; gly-asp-L; N-Acetyl-D-glucosamine; Butyro-betaine; Gly-Phe; Ornithine; Thyminose; Isethionate; Thiamin; D-Methionine; Sorbitol; Hg2+; Sucrose; Maltose; Nitrite; MOPS; Ala-His; Uracil; Ursin; Cys-Gly; Ala-Gln; L-Valine; Cd2+; BIOT; L-alanylglycine; Ala-Leu; L-Methionine S-oxide; GLUM; Pb; L-Methionine; Allantoin; Arsenate; CO2; L-Arginine; Gly-Tyr; ala-L-asp-L; Gly-Leu; methanesulfonate; ala-L-glu-L; Nitrate; Ferrichrome; gly-glu-L; met-L-ala-L; L-Leucine; D-Ribose; Arsenite; gly-pro-L; Glycerol; PPi; Putrescine; TRHL; L-Proline; ethanesulfonate; Glycine; Salicin; L-Isoleucine; Dulcose; D-Mannose; L-Lactate; XAN; Nicotinamide ribonucleotide; HYXN; butanesulfonate; Choline; Urea; ala-L-Thr-L; crotonobetaine; Fe(III)dicitrate; gly-asn-L; Citrate; D-Fructose.
Boundary reactions, extracellular space, both ways: Ca2+; O2; H+; Sulfate; Cl-; Mn2+; fe3; K+; Co2+; Phosphate; Cu2+; Zn2+; Mg; D-Glucose; NH3; Na+; H2O.
Boundary reactions, cytosol, leaves the system: Biomass; glycogen(n-1); S-Adenosyl-4-methylthio-2-oxobutanoate.